One subsystem of AAA023D18Balanced (celawson87/reverseEcology), a genome-scale metabolic model of an organism or community that the file does not name: 3 reactions and 2 genes.

1. L-Histidinol-phosphate phosphohydrolase, EC 3.1.3.15
   H2O + L-histidinol-phosphate => H+ + Phosphate + L-Histidinol  (cytoplasm)
   Genes: kb|g.236152.CDS.231

2. L-Histidinol:NAD+ oxidoreductase, EC 1.1.1.23
   NAD + L-Histidinol <=> H+ + NADH + L-Histidinal  (cytoplasm)
   Genes: kb|g.236152.CDS.255

3. L-Histidinal:NAD+ oxidoreductase, EC 1.1.1.23
   NAD + H2O + L-Histidinal => 2 H+ + NADH + L-Histidine  (cytoplasm)
   Genes: kb|g.236152.CDS.255

Genes: kb|g.236152.CDS.231, kb|g.236152.CDS.255

Subsystem: Histidine Biosynthesis